One carbon pool by folate - Bacillus sp. Pc3
KEGG pathway bacp00670
Organism: Bacillus sp. Pc3 (Prokaryotes > Bacteria > Bacilli > Bacillus)
Genes are placed on KEGG's reference pathway by orthology. The organism may not use every step.
Only part of this genome's gene assignments is listed here.
Class: Metabolism > Metabolism of cofactors and vitamins

## Betaine biosynthesis, choline => betaine (module M00555, complete in this genome)
Step 1: Choline => Betaine aldehyde. Choline + NAD+ <=> Betaine aldehyde + NADH + H+ (R08557, EC 1.1.1.1). Catalysed by choline dehydrogenase: SB24_14675. Alternatively: Choline + NADP+ <=> Betaine aldehyde + NADPH + H+ (R08558, EC 1.1.1.1). Catalysed by choline dehydrogenase: SB24_14675.
Step 2: Betaine aldehyde => Betaine. Betaine aldehyde + NAD+ + H2O <=> Betaine + NADH + 2 H+ (R02565, EC 1.2.1.8). Catalysed by betaine-aldehyde dehydrogenase: SB24_14670. Alternatively: Betaine aldehyde + NADP+ + H2O <=> Betaine + NADPH + 2 H+ (R02566, EC 1.2.1.8). Catalysed by betaine-aldehyde dehydrogenase: SB24_14670.

## C1-unit interconversion, prokaryotes (module M00140, partly present)
Step 1: Tetrahydrofolate <=> 5,10-Methylenetetrahydrofolate. 5,10-Methylenetetrahydrofolate + Glycine + H2O <=> Tetrahydrofolate + L-Serine (R00945, EC 2.1.2.1). Catalysed by glycine hydroxymethyltransferase: SB24_11670.
Step 2: 5,10-Methylenetetrahydrofolate <=> 5,10-Methenyltetrahydrofolate. 5,10-Methylenetetrahydrofolate + NADP+ <=> 5,10-Methenyltetrahydrofolate + NADPH (R01220, EC 1.5.1.5). Catalysed by methylenetetrahydrofolate dehydrogenase (NADP+) / methenyltetrahydrofolate cyclohydrolase: SB24_17400.
Step 3: 5,10-Methenyltetrahydrofolate <=> 10-Formyltetrahydrofolate. 5,10-Methenyltetrahydrofolate + H2O <=> 10-Formyltetrahydrofolate + H+ (R01655, EC 3.5.4.9). Catalysed by methylenetetrahydrofolate dehydrogenase (NADP+) / methenyltetrahydrofolate cyclohydrolase: SB24_17400.
Step 4: 10-Formyltetrahydrofolate <=> Tetrahydrofolate. Reaction R00943.

## Further reactions
  L-Cystathionine => L-Cysteine. L-Cystathionine + H2O <=> L-Cysteine + Ammonia + 2-Oxobutanoate (R01001, EC 4.4.1.1). Catalysed by cystathionine gamma-lyase / homocysteine desulfhydrase: SB24_16520.
  L-Methionine => S-Adenosyl-L-methionine. Orthophosphate + Diphosphate + S-Adenosyl-L-methionine <=> ATP + L-Methionine + H2O (R00177, EC 2.5.1.6). Catalysed by S-adenosylmethionine synthetase: SB24_14950.
  5-Methyltetrahydrofolate <=> Tetrahydrofolate. 5-Methyltetrahydrofolate + L-Homocysteine <=> Tetrahydrofolate + L-Methionine (R00946, EC 2.1.1.13). Catalysed by methionine synthase / methylenetetrahydrofolate reductase (NADH): SB24_04355.
  Tetrahydrofolate <=> 5,10-Methylenetetrahydrofolate. [Protein]-S8-aminomethyldihydrolipoyllysine + Tetrahydrofolate <=> Dihydrolipoylprotein + 5,10-Methylenetetrahydrofolate + Ammonia (R04125, EC 2.1.2.10). Catalysed by glycine cleavage system T protein (aminomethyltransferase): SB24_17275.
  Dihydrofolate <=> Tetrahydrofolate. Tetrahydrofolate + NAD+ <=> Dihydrofolate + NADH + H+ (R00936, EC 1.5.1.3). Catalysed by dihydrofolate reductase: SB24_18720.
  Dihydrofolate <=> Tetrahydrofolate. Tetrahydrofolate + NADP+ <=> Dihydrofolate + NADPH + H+ (R00939, EC 1.5.1.3). Catalysed by dihydrofolate reductase: SB24_18720.
  5,10-Methylenetetrahydrofolate => 5-Methyltetrahydrofolate. 5-Methyltetrahydrofolate + NAD+ <=> 5,10-Methylenetetrahydrofolate + NADH + H+ (R07168, EC 1.5.1.54). Catalysed by methionine synthase / methylenetetrahydrofolate reductase (NADH): SB24_04355.
  5,10-Methenyltetrahydrofolate => Folinic acid. Folinic acid <=> 5,10-Methenyltetrahydrofolate + H2O (R02300, EC 2.1.2.10). Catalysed by glycine cleavage system T protein (aminomethyltransferase): SB24_17275.
  Folinic acid => 5,10-Methenyltetrahydrofolate. ATP + Folinic acid + H+ <=> ADP + Orthophosphate + 5,10-Methenyltetrahydrofolate (R02301, EC 6.3.3.2). Catalysed by 5-formyltetrahydrofolate cyclo-ligase: SB24_17120.
  5,10-Methenyltetrahydrofolate => Tetrahydrofolate. 5'-Phosphoribosylglycinamide + 5,10-Methenyltetrahydrofolate + H2O <=> 5'-Phosphoribosyl-N-formylglycinamide + Tetrahydrofolate (R04326, EC 2.1.2.2). Catalysed by phosphoribosylglycinamide formyltransferase 1: SB24_06405.
  10-Formyltetrahydrofolate => Tetrahydrofolate. 10-Formyltetrahydrofolate + H2O <=> Formate + Tetrahydrofolate (R00944, EC 3.5.1.10). Catalysed by formyltetrahydrofolate deformylase: SB24_03245.
  10-Formyltetrahydrofolate <=> Tetrahydrofolate. 10-Formyltetrahydrofolate + 5'-Phosphoribosylglycinamide <=> Tetrahydrofolate + 5'-Phosphoribosyl-N-formylglycinamide (R04325, EC 2.1.2.2). Catalysed by phosphoribosylglycinamide formyltransferase 1: SB24_06405.
  10-Formyltetrahydrofolate <=> Tetrahydrofolate. 10-Formyltetrahydrofolate + 1-(5'-Phosphoribosyl)-5-amino-4-imidazolecarboxamide <=> Tetrahydrofolate + 1-(5'-Phosphoribosyl)-5-formamido-4-imidazolecarboxamide (R04560, EC 2.1.2.3). Catalysed by phosphoribosylaminoimidazolecarboxamide formyltransferase / IMP cyclohydrolase: purH (SB24_06400).
  L-Homocysteine => L-Methionine. S-Methyl-L-methionine + L-Homocysteine <=> 2 L-Methionine (R11063, EC 2.1.1.10). Catalysed by homocysteine S-methyltransferase: mmuM (SB24_08415).
  Folate => Tetrahydrofolate. Tetrahydrofolate + 2 NAD+ <=> Folate + 2 NADH + 2 H+ (R00937, EC 1.5.1.3). Catalysed by dihydrofolate reductase: SB24_18720.
  Folate => Tetrahydrofolate. Tetrahydrofolate + 2 NADP+ <=> Folate + 2 NADPH + 2 H+ (R00940, EC 1.5.1.3). Catalysed by dihydrofolate reductase: SB24_18720.
  Folate <=> Dihydrofolate. Dihydrofolate + NAD+ <=> Folate + NADH + H+ (R02235, EC 1.5.1.3). Catalysed by dihydrofolate reductase: SB24_18720.
  Folate <=> Dihydrofolate. Dihydrofolate + NADP+ <=> Folate + NADPH + H+ (R02236, EC 1.5.1.3). Catalysed by dihydrofolate reductase: SB24_18720.

## Other genes on the map
  SB24_17280: glycine cleavage system P protein (glycine dehydrogenase) subunit 1 [K00282; EC 1.4.4.2]
  SB24_17285: glycine cleavage system P protein (glycine dehydrogenase) subunit 2 [K00283; EC 1.4.4.2]
  SB24_02465: dihydrolipoyl dehydrogenase [K00382; EC 1.8.1.4]
  acoL (SB24_05750): dihydrolipoamide dehydrogenase [K00382; EC 1.8.1.4]
  SB24_17555: dihydrolipoyl dehydrogenase [K00382; EC 1.8.1.4]
  SB24_13795: glycine cleavage system H protein [K02437]

## Modules complete in this genome
  Tetrahydrofolate biosynthesis, GTP => THF (M00126)
  Betaine biosynthesis, choline => betaine (M00555)
  Glycine cleavage system (M00621)
